Cardiolipin Biosynthesis CL(i-13:0/i-24:0/i-12:0/a-25:0) (SMP0060614, PW061564)

Organism: Homo sapiens
Category: Disease

Description:
Cardiolipin (CL) is an important component of the inner mitochondrial membrane where it constitutes about 20% of the total lipid composition. It is essential for the optimal function of numerous enzymes that are involved in mitochondrial energy metabolism. (Wikipedia) Cardiolipin biosynthesis occurs mainly in the mitochondria, but there also exists an alternative synthesis route for CDP-diacylglycerol that takes place in the endoplasmic reticulum. This second route may supplement this pathway. All membrane-localized enzymes are coloured dark green in the image. First, dihydroxyacetone phosphate (or glycerone phosphate) from glycolysis is used by the cytosolic enzyme glycerol-3-phosphate dehydrogenase [NAD(+)] to synthesize sn-glycerol 3-phosphate. Second, the mitochondrial outer membrane enzyme glycerol-3-phosphate acyltransferase esterifies an acyl-group to the sn-1 position of sn-glycerol 3-phosphate to form 1-acyl-sn-glycerol 3-phosphate (lysophosphatidic acid or LPA). Third, the enzyme 1-acyl-sn-glycerol-3-phosphate acyltransferase converts LPA into phosphatidic acid (PA or 1,2-diacyl-sn-glycerol 3-phosphate) by esterifying an acyl-group to the sn-2 position of the glycerol backbone. PA is then transferred to the inner mitochondrial membrane to continue cardiolipin synthesis. Fourth, magnesium-dependent phosphatidate cytidylyltransferase catalyzes the conversion of PA into CDP-diacylglycerol. Fifth, CDP-diacylglycerol--glycerol-3-phosphate 3-phosphatidyltransferase synthesizes phosphatidylglycerophosphate (PGP). Sixth, phosphatidylglycerophosphatase and protein-tyrosine phosphatase dephosphorylates PGP to form phosphatidylglycerol (PG). Last, cardiolipin synthase catalyzes the synthesis of cardiolipin by transferring a phosphatidyl group from a second CDP-diacylglycerol to PG. It requires a divalent metal cation cofactor. Newly synthesized cardiolipins undergo remodeling, a process carried out by the enzyme tafazzin. A mutated tafazzin gene disrupts this post-synthetic remodeling and causes Barth syndrome (BTHS), an X-linked human disease (PMID: 16973164). BTHS patients seem to lack acyl specificity and consequently, many potential cardiolipin species can exist (PMID: 16226238).

Proteins:
Phosphatidate cytidylyltransferase 2 (CDS2, O95674); Cardiolipin synthase (CRLS1, Q9UJA2); CDP-diacylglycerol--glycerol-3-phosphate 3-phosphatidyltransferase, mitochondrial (PGS1, Q32NB8); Glycerol-3-phosphate acyltransferase 1, mitochondrial (GPAM, Q9HCL2); Glycerol-3-phosphate dehydrogenase [NAD(+)], cytoplasmic (GPD1, P21695); Phosphatidylglycerophosphatase and protein-tyrosine phosphatase 1 (PTPMT1, Q8WUK0); 1-acyl-sn-glycerol-3-phosphate acyltransferase epsilon (AGPAT5, Q9NUQ2)

Metabolites:
CDP-DG(i-12:0/a-25:0); CDP-DG(i-13:0/i-24:0); CL(i-13:0/i-24:0/i-12:0/a-25:0); Coenzyme A; Cytidine monophosphate; Cytidine triphosphate; Dihydroxyacetone phosphate; Glycerol 3-phosphate; Hydrogen Ion; Isotetracosanoyl-CoA; Isotridecanoyl-CoA; LPA(i-13:0/0:0); NAD; NADH; PA(i-13:0/i-24:0); PG(i-13:0/i-24:0); PGP(i-13:0/i-24:0); Phosphate; Pyrophosphate; Water

Reactions:
1. NADH + Dihydroxyacetone phosphate + Hydrogen Ion => NAD + Glycerol 3-phosphate; enzyme: Glycerol-3-phosphate dehydrogenase [NAD(+)], cytoplasmic (GPD1)
2. Isotridecanoyl-CoA + Glycerol 3-phosphate => Coenzyme A + LPA(i-13:0/0:0); enzyme: Glycerol-3-phosphate acyltransferase 1, mitochondrial (GPAM)
3. Isotetracosanoyl-CoA + LPA(i-13:0/0:0) => Coenzyme A + PA(i-13:0/i-24:0); enzyme: 1-acyl-sn-glycerol-3-phosphate acyltransferase epsilon (AGPAT5)
4. Cytidine triphosphate + PA(i-13:0/i-24:0) => CDP-DG(i-13:0/i-24:0) + Pyrophosphate; enzyme: Phosphatidate cytidylyltransferase 2 (CDS2); EC 2.7.7.41
5. CDP-DG(i-13:0/i-24:0) + Glycerol 3-phosphate => Cytidine monophosphate + PGP(i-13:0/i-24:0); enzyme: CDP-diacylglycerol--glycerol-3-phosphate 3-phosphatidyltransferase, mitochondrial (PGS1); EC 2.7.8.5
6. Water + PGP(i-13:0/i-24:0) => PG(i-13:0/i-24:0) + Phosphate; enzyme: Phosphatidylglycerophosphatase and protein-tyrosine phosphatase 1 (PTPMT1)
7. PG(i-13:0/i-24:0) + CDP-DG(i-12:0/a-25:0) => Cytidine monophosphate + CL(i-13:0/i-24:0/i-12:0/a-25:0); enzyme: Cardiolipin synthase (CRLS1)

Linked pathways:
Glycolysis via Dihydroxyacetone phosphate

References:
PMID 16678169, PMID 21173190, PMID 22409430, PMID 18238778, PMID 16460752, PMID 24549054, PMID 7772607, PMID 14702039, PMID 17974005